9-cis, 11-trans-octadecadienoyl-CoA degradation (isomerase-dependent, yeast) in an organism or community that the file does not name
Subsystem of filtered-Reactions.tbl (DriesClose/Validation-PaRMMoSaHN), a genome-scale metabolic model of an organism or community that the file does not name. It holds 5 reactions and 1 gene.

- H+ + O2 + strcoa -> H2O2 + (2E)-Octadecenoyl-CoA in the cytosol. acyl-CoA oxidase (octadecanoyl-CoA), peroxisomal (EC 1.3.3.6), encoded by KMAKEL_15255.
- O2 + Palmitoyl-CoA -> H2O2 + (2E)-Hexadecenoyl-CoA in the cytosol. acyl-CoA oxidase (hexadecanoyl-CoA), peroxisomal (EC 1.3.3.6), encoded by KMAKEL_15255.
- O2 + Myristoyl-CoA -> H2O2 + (2E)-Tetradecenoyl-CoA in the cytosol. acyl-CoA oxidase (EC 1.3.3.6), encoded by KMAKEL_15255.
- O2 + Lauroyl-CoA -> H2O2 + (2E)-Dodecenoyl-CoA in the cytosol. acyl-CoA oxidase (dodecanoyl-CoA), peroxisomal (EC 1.3.3.6), encoded by KMAKEL_15255.
- O2 + Decanoyl-CoA -> H2O2 + (2E)-Decenoyl-CoA in the cytosol. acyl-CoA oxidase (decanoyl-CoA), peroxisomal (EC 1.3.3.6), encoded by KMAKEL_15255.